tRNA charging in Escherichia coli str. K-12 substr. MG1655
Subsystem of iAF1260b (SBRG/bigg_models_data), a genome-scale metabolic model of Escherichia coli str. K-12 substr. MG1655. It holds 22 reactions and 24 genes.
The model file names no subsystems; reactions are grouped by the subsystem or pathway that their identifiers have in BiGG, VMH, KEGG or MetaCyc, so a group may be only a fragment of its pathway.

reaction | equation | compartment | EC | gene rule | PMID
ALATRS: Alanyl-tRNA synthetase | L-Alanine + ATP + tRNA(Ala) -> L-Alanyl-tRNA(Ala) + AMP + Diphosphate | cytosol | 6.1.1.7 | alaS | -
ARGTRS: Arginyl-tRNA synthetase | L-Arginine + ATP + tRNA(Arg) -> AMP + L-Arginyl-tRNA(Arg) + Diphosphate | cytosol | 6.1.1.19 | argS | -
ASNTRS: Asparaginyl-tRNA synthetase | L-Asparagine + ATP + tRNA(Asn) -> AMP + L-Asparaginyl-tRNA(Asn) + Diphosphate | cytosol | 6.1.1.22 | asnS | -
ASPTRS: Aspartyl-tRNA synthetase | L-Aspartate + ATP + tRNA(Asp) -> AMP + L-Aspartyl-tRNA(Asp) + Diphosphate | cytosol | 6.1.1.12, 6.1.1.23 | aspS | -
CYSTRS: Cysteinyl-tRNA synthetase | ATP + L-Cysteine + tRNA(Cys) -> AMP + L-Cysteinyl-tRNA(Cys) + Diphosphate | cytosol | 6.1.1.15, 6.1.1.16 | cysS | -
GLNTRS: Glutaminyl-tRNA synthetase | ATP + L-Glutamine + tRNA(Gln) -> AMP + L-Glutaminyl-tRNA(Gln) + Diphosphate | cytosol | 6.1.1.18 | glnS | -
GLYTRS: Glycyl-tRNA synthetase | ATP + Glycine + tRNA(Gly) -> AMP + Glycyl-tRNA(Gly) + Diphosphate | cytosol | 6.1.1.14 | glyS and glyQ | -
HISTRS: Histidyl-tRNA synthetase | ATP + L-Histidine + tRNA(His) -> AMP + L-Histidyl-tRNA(His) + Diphosphate | cytosol | 6.1.1.21 | hisS | -
ILETRS: Isoleucyl-tRNA synthetase | ATP + L-Isoleucine + tRNA(Ile) -> AMP + L-Isoleucyl-tRNA(Ile) + Diphosphate | cytosol | 6.1.1.5 | ileS | -
LEUTRS: Leucyl-tRNA synthetase | ATP + L-Leucine + tRNA(Leu) -> AMP + L-Leucyl-tRNA(Leu) + Diphosphate | cytosol | 6.1.1.4 | leuS | -
LYSTRS: Lysyl-tRNA synthetase | ATP + L-Lysine + tRNA(Lys) -> AMP + L-Lysine-tRNA (Lys) + Diphosphate | cytosol | 6.1.1.6 | lysS or lysU | -
METTRS: Methionyl-tRNA synthetase | ATP + L-Methionine + tRNA(Met) -> AMP + L-Methionyl-tRNA (Met) + Diphosphate | cytosol | 6.1.1.10 | metG | -
FMETTRS: Methionyl-tRNA formyltransferase | 10-Formyltetrahydrofolate + L-Methionyl-tRNA (Met) -> N-Formylmethionyl-tRNA + H+ + 5,6,7,8-Tetrahydrofolate | cytosol | 2.1.2.9 | fmt | -
PHETRS: Phenylalanyl-tRNA synthetase | ATP + L-Phenylalanine + tRNA(Phe) -> AMP + L-Phenylalanyl-tRNA(Phe) + Diphosphate | cytosol | 6.1.1.20 | pheS and pheT | -
PROTRS: Prolyl-tRNA synthetase | ATP + L-Proline + tRNA(Pro) -> AMP + Diphosphate + L-Prolyl-tRNA(Pro) | cytosol | 6.1.1.15 | proS | -
SERTRS: Seryl-tRNA synthetase | ATP + L-Serine + tRNA(Ser) -> AMP + Diphosphate + L-Seryl-tRNA(Ser) | cytosol | 6.1.1.11 | serS | -
SERTRS2: Seryl-tRNA synthetase (selenocystein) | ATP + L-Serine + tRNA(SeCys) -> AMP + Diphosphate + L-Seryl-tRNA(Sec) | cytosol | 6.1.1.11 | serS | -
SELCYSS: selenocysteine synthase | Selenophosphate + L-Seryl-tRNA(Sec) -> H+ + Phosphate + L-Selenocysteinyl-tRNA(Sec) | cytosol | 2.9.1.1 | selA | -
THRTRS: Threonyl-tRNA synthetase | ATP + L-Threonine + tRNA(Thr) -> AMP + Diphosphate + L-Threonyl-tRNA(Thr) | cytosol | 6.1.1.3 | thrS | -
TRPTRS: Tryptophanyl-tRNA synthetase | ATP + tRNA(Trp) + L-Tryptophan -> AMP + Diphosphate + L-Tryptophanyl-tRNA(Trp) | cytosol | 6.1.1.2 | trpS | -
TYRTRS: tyrosyl-tRNA synthetase | ATP + tRNA(Tyr) + L-Tyrosine -> AMP + Diphosphate + L-Tyrosyl-tRNA(Tyr) | cytosol | 6.1.1.1 | tyrS | -
VALTRS: Valyl-tRNA synthetase | ATP + tRNA(Val) + L-Valine -> AMP + Diphosphate + L-Valyl-tRNA(Val) | cytosol | 6.1.1.9 | valS | -

Genes: alaS, argS, asnS, aspS, cysS, fmt, glnS, glyS, glyQ, hisS, ileS, leuS, lysS, lysU, metG, pheS, pheT, proS, selA, serS, thrS, trpS, tyrS, valS